One subsystem of blankName (saracardoso/Metabolic_Models), a genome-scale metabolic model of Homo sapiens: 40 reactions and 81 genes.

reaction | equation | compartment | EC | gene rule | PMID
MAR03905 | ethanol + NAD+ -> acetaldehyde + H+ + NADH | cytosol | 1.1.1.1, 1.1.1.71 | ADHFE1 or ADH6 or PTGR3 or ADH1A or ADH7 or ADH1B or ADH5 or ADH4 or ADH1C | 10868354, 12491384, 12818203, 14674758, 15289102, 15299346, 15327949, 15682493, 15713978 Closed in the default model.
MAR04283 | acetaldehyde + H2O + NADP+ -> acetate + 2 H+ + NADPH | cytosol | 1.2.1.5 | ALDH3B1 or ALDH3A1 or ALDH3B2 or ALDH1A3 | 16411662, 2060039, 7779080, 8155713, 8605195, 9228057 Closed in the default model.
MAR04097 | acetate + ATP + CoA -> acetyl-CoA + AMP + PPi | cytosol | 6.2.1.1 | ACSS2 | 10843999, 11150295, 2884217, 4737256, 5995 Closed in the default model.
MAR04133 | acetate + ATP + H+ -> acetyl adenylate + PPi | cytosol | 6.2.1.1 | ACSS2 | 10843999, 14086739, 238571, 2901103 Closed in the default model.
MAR04108 | acetyl adenylate + CoA -> acetyl-CoA + AMP + H+ | cytosol | 6.2.1.1 | ACSS2 | 10843999, 14086739, 238571, 2901103 Closed in the default model.
MAR03907 | ethanol + NADP+ -> acetaldehyde + H+ + NADPH | cytosol | 1.1.1.2 | AKR1A1 | -
MAR04137 | CoA + NAD+ + pyruvate -> acetyl-CoA + CO2 + NADH | mitochondria | 1.2.4.1, 2.3.1.12, 1.8.1.4, 1.2.1.51 | DLD and PDHX and (PDHA1 or PDHA2) and DLAT and PDHB | 11079566, 2643922, 8548923, 2249846 Closed in the default model.
MAR04281 | H+ + NADH + pyruvate <-> L-lactate + NAD+ | peroxisome | 1.1.1.27 | LDHB or LDHA or UEVLD or LDHC or LDHAL6A or LDHAL6B | 12042361, 17045662, 7449128, 9927705
MAR08357 | acetaldehyde + H2O + NAD+ -> acetate + 2 H+ + NADH | mitochondria | 1.2.1.3 | ALDH3A2 or ALDH2 or ALDH1B1 or ALDH9A1 or ALDH7A1 | - Closed in the default model.
MAR04099 | acetate + ATP + CoA -> acetyl-CoA + AMP + PPi | mitochondria | 6.2.1.1 | ACSS3 or ACSS1 | 10843999, 11150295, 2884217, 4737256, 5995 Closed in the default model.
MAR04360 | H2O + methylglyoxal + NADP+ -> 2 H+ + NADPH + pyruvate | cytosol | 1.2.1.49 | PTGR3 | 20958, 4383524, 4391087, 6014, 7107625, 7107626, 7144586, 7763257, 7993370
MAR04388 | H+ + NADH + pyruvate <-> L-lactate + NAD+ | cytosol | 1.1.1.27 | LDHB or LDHA or UEVLD or LDHC or LDHAL6A or LDHAL6B | 12042361, 17045662, 7449128, 9927705
MAR04363 | 2-phospho-D-glycerate -> H2O + PEP | cytosol | 4.2.1.11 | ENO1 or ENO3 or ENO2 | 3536714, 7357031 Closed in the default model.
MAR04358 | ADP + H+ + PEP -> ATP + pyruvate | cytosol | 2.7.1.40 | PKM or TMEM54 or PKLR or HCN3 | 1009117, 7154942 Closed in the default model.
MAR04365 | 2-phospho-D-glycerate <-> 3-phospho-D-glycerate | cytosol | 5.4.2.11 | PGAM2 or PGAM1 or BPGM or PGAM4 | 2840859, 6322090, 9688259
MAR04368 | 1,3-bisphospho-D-glycerate + ADP <-> 3-phospho-D-glycerate + ATP | cytosol | 2.7.2.3 | CRISP3 or PGK1 or MIA3 or PGK2 | 367367, 4203909
MAR04370 | 1,3-bisphospho-D-glycerate + H2O -> 3-phospho-D-glycerate + H+ + Pi | cytosol | 3.6.1.7 | ACYP1 or ACYP2 | -
MAR04371 | 1,3-bisphospho-D-glycerate -> 2,3-bisphospho-D-glycerate + H+ | cytosol | 5.4.2.1, 5.4.2.4 | PGAM2 or PGAM1 or BPGM or PGAM4 | -
MAR04372 | 2,3-bisphospho-D-glycerate + H2O -> 3-phospho-D-glycerate + Pi | cytosol | 3.1.3.13 | BPGM | -
MAR04373 | 1,3-bisphospho-D-glycerate + H+ + NADH -> GAP + NAD+ + Pi | cytosol | 1.2.1.12 | GAPDHS or GAPDH | 12027953, 14993695, 3370218, 7144574 Closed in the default model.
MAR04375 | DHAP + GAP <-> fructose-1,6-bisphosphate | cytosol | 4.1.2.13 | ALDOC or ALDOB or ALDOA or LOC112694756 | 10641038, 10797566, 12417303, 12676688, 1392515, 2752067
MAR04377 | fructose-1,6-bisphosphate + H2O -> fructose-6-phosphate + Pi | cytosol | 3.1.3.11 | FBP2 or FBP1 | 15295071, 214743, 3032541 Closed in the default model.
MAR04379 | ATP + fructose-6-phosphate -> ADP + fructose-1,6-bisphosphate + H+ | cytosol | 2.7.1.11 | PFKP or PFKL or PFKM | 12049998, 5667967
MAR04301 | fructose-6-phosphate + UTP -> fructose-1,6-bisphosphate + H+ + UDP | cytosol | 2.7.1.11 | PFKP or PFKL or PFKM or CFAP410 | 11945275, 4276999
MAR04381 | fructose-6-phosphate <-> glucose-6-phosphate | cytosol | 5.3.1.9 | GPI | 2272676, 2843500
MAR04396 | glucose-1-phosphate <-> glucose-6-phosphate | cytosol | 5.4.2.2, 5.4.2.5, 5.4.2.6, 5.2.2.2 | PGM1 or PGM5 or PGM2 | 600270
MAR07748 | beta-D-glucose-6-phosphate <-> glucose-6-phosphate | cytosol | 5.3.1.9 | GPI | -
MAR07749 | beta-D-glucose-6-phosphate <-> fructose-6-phosphate | cytosol | 5.3.1.9 | GPI | -
MAR04391 | DHAP <-> GAP | cytosol | 5.3.1.1 | TPI1 | 1168838, 15262334, 15522269, 1959537, 2339591
MAR04521 | glucose-6-phosphate + H2O -> glucose + Pi | endoplasmic reticulum | 3.1.3.9 | G6PC1 or G6PC3 or G6PC2 | 12101013, 12485600, 1662952, 6291517, 6321405, 6935637 Closed in the default model.
MAR06410 | H+ + lipoamide + pyruvate -> CO2 + S-acetyldihydrolipoamide | mitochondria | 1.2.4.1 | (PDHA1 and PDHB) or (PDHA2 and PDHB) | 18032470, 2323578, 2748588
MAR06412 | CoA + S-acetyldihydrolipoamide -> acetyl-CoA + dihydrolipoamide | mitochondria | 2.3.1.12 | (DLD and PDHA1 and DLAT and PDHB) or (DLD and DLAT and PDHA2 and PDHB) | 12108679, 14741190
MAR07745 | beta-D-glucose <-> glucose | cytosol | 5.1.3.3 | GALM | -
MAR04394 | ATP + glucose -> ADP + glucose-6-phosphate + H+ | cytosol | 2.7.1.1, 2.7.1.2, 2.7.1.147 | GCK or HKDC1 or HK1 or ADPGK or HK2 or HK3 | 16906315, 7061426, 7150652, 8717435 Closed in the default model.
MAR07746 | ATP + beta-D-glucose -> ADP + beta-D-glucose-6-phosphate + H+ | cytosol | 2.7.1.1, 2.7.1.2 | GCK or HKDC1 or HK1 or HK2 or HK3 | - Closed in the default model.
MAR07747 | ADP + beta-D-glucose -> AMP + beta-D-glucose-6-phosphate + H+ | cytosol | 2.7.1.147 | ADPGK | -
MAR08360 | ethanol + H2O2 -> acetaldehyde + 2 H2O | peroxisome | 1.11.1.6 | CAT | -
MAR08757 | ethanol + H+ + NADPH + O2 -> acetaldehyde + 2 H2O + NADP+ | cytosol | - | CYP2E1 | - Closed in the default model.
Glycerol-3-Phosphate Dehydrogenase (FAD), Mitochondrial | FAD [mitochondria] + sn-glycerol-3-phosphate [cytosol] -> DHAP [cytosol] + FADH2 [mitochondria] | several | 1.1.99.5 | GPD2 | 11385633, 8549872
MAR04355 | DHAP + erythrose-4-phosphate -> sedoheptulose-1,7-bisphosphate | cytosol | 4.1.2.13 | ALDOC or ALDOB or ALDOA or LOC112694756 | 10214945, 2198022, 4052378, 4084320, 6952783 Closed in the default model.

Subsystem: Glycolysis / Gluconeogenesis